Bekaert2010_dog_inferred_metabolic_network (BioModels MODEL1008120006): Reactions with no subsystem (part 3 of 9)
Organism: Canis lupus familiaris
667 reactions.

181. UTP-glucose-1-phosphate uridylyltransferase (ISO_795), EC 2.7.7.9
   D-Glucose 1-phosphate_C6H11O9P + H+_H + UTP_C9H11N2O15P3 <=> UDPglucose_C15H22N2O17P2 + Diphosphate_HO7P2  (cytosol)

182. ISO_409, EC 5.1.3.7, 5.1.3.2
   UDPglucose_C15H22N2O17P2 + UDP-N-acetyl-D-glucosamine_C17H25N3O17P2 <=> UDPgalactose_C15H22N2O17P2 + UDP-N-acetyl-D-galactosamine_C17H25N3O17P2  (cytosol)

183. ISO_435, EC 2.4.1.117
   2 UDPglucose_C15H22N2O17P2 + Dolichol phosphate, human liver homolog_C1080H1758O40P10 + Dolichol phosphate, human uterine homolog_C1025H1670O40P10 => Dolichyl beta-D-glucosyl phosphate, human liver homolog_C1140H1868O90P10 + 2 UDP_C9H11N2O12P2 + Dolichyl beta-D-glucosyl phosphate, human uterine homolog_C1085H1780O90P10  (cytosol)

184. UDPglucose 6-dehydrogenase (ISO_318), EC 1.1.1.22
   2 Nicotinamide adenine dinucleotide_C21H26N7O14P2 + UDPglucose_C15H22N2O17P2 + H2O_H2O => UDP-D-glucuronate_C15H19N2O18P2 + 3 H+_H + 2 Nicotinamide adenine dinucleotide - reduced_C21H27N7O14P2  (cytosol)

185. ISO_565, EC 1.1.1.79, 1.1.1.26
   Hydroxypyruvate_C3H3O4 + Glyoxylate_C2H1O3 + 2 H+_H + 2 Nicotinamide adenine dinucleotide phosphate - reduced_C21H26N7O17P3 => Glycolate_C2H3O3 + (R)-Glycerate_C3H5O4 + 2 Nicotinamide adenine dinucleotide phosphate_C21H25N7O17P3  (cytosol)

186. ISO_648, EC 1.14.19.1
   dihomo-gamma-linolenyl coenzyme A_C41H64N7O17P3S + eicosatetranoyl coenzyme A_C41H62N7O17P3S + 2 O2_O2 + 2 H+_H + 2 Nicotinamide adenine dinucleotide - reduced_C21H27N7O14P2 => C20:4-CoA_C41H62N7O17P3S + 2 Nicotinamide adenine dinucleotide_C21H26N7O14P2 + timnodonyl coenzyme A_C41H60N7O17P3S + 4 H2O_H2O  (cytosol)

187. ISO_772, EC 3.2.1.96
   de-Fuc form of PA6 (w/o peptide linkage)_C84H136N6O62 + n2m2nmasn (w/o peptide linkage)_C58H97N5O41 + 2 H2O_H2O => 2 N-Acetyl-D-glucosamine_C8H15NO6 + reducing GlcNAc removed form of n2m2nmasn (w/o peptide)_C50H84N4O36 + de-Fuc, reducing GlcNAc removed form of PA6 (w/o peptide linkage)_C76H123N5O57  (cytosol)

188. N-acetylglucosamine 2-epimerase (ISO_238), EC 5.1.3.8
   N-Acetyl-D-glucosamine_C8H15NO6 <=> N-Acetyl-D-mannosamine_C8H15NO6  (cytosol)

189. sialidase (ISO_383), EC 3.2.1.18
   de-Fuc, reducing GlcNAc removed form of PA6 (w/o peptide linkage)_C76H123N5O57 + 2 H2O_H2O => de-Fuc, reducing GlcNAc removed, de-Sia form of PA6 (w/o peptide linkage)_C54H91N3O41 + 2 N-Acetylneuraminate_C11H18NO9  (cytosol)

190. ISO_486, EC 1.2.1.4, 1.2.1.3, 1.2.1.21
   L-Lactaldehyde_C3H6O2 + N4-Acetylaminobutanal_C6H11NO2 + Imidazole-4-acetaldehyde_C5H6N2O + 5-Hydroxyindoleacetaldehyde + Nicotinamide adenine dinucleotide phosphate_C21H25N7O17P3 + Indole-3-acetaldehyde_C10H9NO + Perillyl aldehyde_C10H14O + 11 Nicotinamide adenine dinucleotide_C21H26N7O14P2 + Glycolaldehyde_C2H4O2 + 13 H2O_H2O + 2 Acetaldehyde_C2H4O + D-glucurono-6,3-lactone_C6H8O6 + D-Lactaldehyde_C3H6O2 + beta-Aminopropion aldehyde_C3H8NO => Imidazole-4-acetate_C5H5N2O2 + D-Glucarate_C6H8O8 + Glycolate_C2H3O3 + 5-Hydroxyindoleacetate + Indole-3-acetate_C10H8NO2 + L-Lactate_C3H5O3 + 2 Acetate_C2H3O2 + Perillic acid_C10H13O2 + beta-Alanine_C3H7NO2 + D-Lactate_C3H5O3 + 25 H+_H + 4-Acetamidobutanoate + Nicotinamide adenine dinucleotide phosphate - reduced_C21H26N7O17P3 + 11 Nicotinamide adenine dinucleotide - reduced_C21H27N7O14P2  (cytosol)

191. testicular 17-beta-hydroxysteroid dehydrogenase (ISO_307), EC 1.1.1.62
   Estrone_C18H22O2 + H+_H + Nicotinamide adenine dinucleotide phosphate - reduced_C21H26N7O17P3 <=> Estradiol_C18H24O2 + Nicotinamide adenine dinucleotide phosphate_C21H25N7O17P3  (cytosol)

192. ISO_159, EC 1.1.1.21, 1.1.1.2
   3 Methylglyoxal_C3H4O2 + Nicotinamide adenine dinucleotide phosphate_C21H25N7O17P3 + L-Arabinose_C5H10O5 + H2O_H2O + D-Glucose_C6H12O6 + D-Lactaldehyde_C3H6O2 + Acetol_C3H6O2 + 6 H+_H + 6 Nicotinamide adenine dinucleotide phosphate - reduced_C21H26N7O17P3 => (S)-Propane-1,2-diol_C3H8O2 + L-Arabinitol_C5H12O5 + (R)-Propane-1,2-diol_C3H8O2 + Pyruvate_C3H3O3 + 6 Nicotinamide adenine dinucleotide phosphate_C21H25N7O17P3 + D-Lactaldehyde_C3H6O2 + D-Sorbitol_C6H14O6 + Acetol_C3H6O2 + 2 H+_H + Nicotinamide adenine dinucleotide phosphate - reduced_C21H26N7O17P3  (cytosol)

193. ISO_921, EC 1.1.1.1, 1.2.1.1, 1.2.1.49, 1.1.1.78
   (S)-Propane-1,2-diol_C3H8O2 + L-Lactaldehyde_C3H6O2 + (R)-Propane-1,2-diol_C3H8O2 + 5 Nicotinamide adenine dinucleotide_C21H26N7O14P2 + Ethanol_C2H6O + D-Lactaldehyde_C3H6O2 => 2 Methylglyoxal_C3H4O2 + L-Lactaldehyde_C3H6O2 + Acetaldehyde_C2H4O + D-Lactaldehyde_C3H6O2 + 5 H+_H + 5 Nicotinamide adenine dinucleotide - reduced_C21H27N7O14P2  (cytosol)

194. ISO_751, EC 1.2.1.3, 1.2.1.21
   L-Lactaldehyde_C3H6O2 + N4-Acetylaminobutanal_C6H11NO2 + Imidazole-4-acetaldehyde_C5H6N2O + Perillyl aldehyde_C10H14O + 10 Nicotinamide adenine dinucleotide_C21H26N7O14P2 + Glycolaldehyde_C2H4O2 + Acetaldehyde_C2H4O + beta-Aminopropion aldehyde_C3H8NO + 5-Hydroxyindoleacetaldehyde + Indole-3-acetaldehyde_C10H9NO + 10 H2O_H2O + D-Lactaldehyde_C3H6O2 => Imidazole-4-acetate_C5H5N2O2 + Glycolate_C2H3O3 + Indole-3-acetate_C10H8NO2 + Acetate_C2H3O2 + 4-Acetamidobutanoate + 5-Hydroxyindoleacetate + L-Lactate_C3H5O3 + Perillic acid_C10H13O2 + beta-Alanine_C3H7NO2 + D-Lactate_C3H5O3 + 20 H+_H + 10 Nicotinamide adenine dinucleotide - reduced_C21H27N7O14P2  (cytosol)

195. ISO_335
   7alpha,12alpha-Dihydroxycholest-4-en-3-one + 7alpha-Hydroxycholest-4-en-3-one + 2 H+_H + 2 Nicotinamide adenine dinucleotide phosphate - reduced_C21H26N7O17P3 => 7alpha-Hydroxy-5beta-cholestan-3-one + 2 Nicotinamide adenine dinucleotide phosphate_C21H25N7O17P3 + 7alpha,12alpha-Dihydroxy-5beta-cholestan-3-one  (cytosol)

196. ISO_41, EC 1.1.1.272, 1.1.1.37
   2 Nicotinamide adenine dinucleotide_C21H26N7O14P2 + L-Malate_C4H4O5 + L-sulfolactate_C3H4O6S <=> 3-Sulfopyruvate + Oxaloacetate_C4H2O5 + 2 H+_H + 2 Nicotinamide adenine dinucleotide - reduced_C21H27N7O14P2  (cytosol)

197. ISO_593, EC 4.1.1.15
   L-Cysteate_C3H6NO5S + 3-Sulfino-L-alanine + 2 H+_H => Taurine_C2H7NO3S + Hypotaurine_C2H6NO2S + 2 CO2_CO2  (cytosol)

198. Melatonin:NADP oxidoreductase (ISO_599), EC 1.14.14.1
   Melatonin_C13H16N2O2 + O2_O2 + H+_H + Nicotinamide adenine dinucleotide phosphate - reduced_C21H26N7O17P3 => 6-Hydroxymelatonin + Nicotinamide adenine dinucleotide phosphate_C21H25N7O17P3 + H2O_H2O  (cytosol)

199. ISO_391, EC 3.7.1.3
   3-Hydroxy-L-kynurenine + L-Formylkynurenine_C11H12N2O4 + L-Kynurenine_C10H12N2O3 + 3 H2O_H2O => N-Formylanthranilate_C8H6NO3 + Anthranilate_C7H6NO2 + 3-Hydroxyanthranilate + 3 L-Alanine_C3H7NO2 + 2 H+_H  (cytosol)

200. _3-hydroxyanthranilate 3,4-dioxygenase (ISO_738), EC 1.13.11.6
   3-Hydroxyanthranilate + O2_O2 => 2-Amino-3-carboxymuconate semialdehyde_C7H6NO5 + H+_H  (cytosol)

201. picolinic acid decarboxylase (ISO_669), EC 4.1.1.45
   2-Amino-3-carboxymuconate semialdehyde_C7H6NO5 + H+_H => CO2_CO2 + 2-Aminomuconate 6-semialdehyde_C6H7NO3  (cytosol)

202. FMN adenylyltransferase (ISO_714), EC 2.7.7.2
   ATP_C10H12N5O13P3 + FMN_C17H19N4O9P + H+_H => Flavin adenine dinucleotide oxidized_C27H31N9O15P2 + Diphosphate_HO7P2  (cytosol)

203. ISO_243, EC 2.7.7.15
   Choline phosphate_C5H13NO4P + N-Trimethyl-2-aminoethylphosphonate_C5H13NO3P + 2 H+_H + 2 CTP_C9H12N3O14P3 => CDPcholine_C14H25N4O11P2 + CMP-N-trimethyl-2-aminoethylphosphonate_C14H25N4O10P2 + 2 Diphosphate_HO7P2  (cytosol)

204. ISO_726, EC 1.1.1.21, 1.1.1.2
   2 Methylglyoxal_C3H4O2 + Nicotinamide adenine dinucleotide phosphate_C21H25N7O17P3 + L-Arabinose_C5H10O5 + Ethanol_C2H6O + D-Glucose_C6H12O6 + D-Lactaldehyde_C3H6O2 + Acetol_C3H6O2 + 6 H+_H + 6 Nicotinamide adenine dinucleotide phosphate - reduced_C21H26N7O17P3 => (S)-Propane-1,2-diol_C3H8O2 + L-Arabinitol_C5H12O5 + (R)-Propane-1,2-diol_C3H8O2 + Acetaldehyde_C2H4O + 6 Nicotinamide adenine dinucleotide phosphate_C21H25N7O17P3 + D-Lactaldehyde_C3H6O2 + D-Sorbitol_C6H14O6 + Acetol_C3H6O2 + H+_H + Nicotinamide adenine dinucleotide phosphate - reduced_C21H26N7O17P3  (cytosol)

205. ISO_858, EC 1.1.1.1, 1.2.1.49, 1.1.1.78
   (S)-Propane-1,2-diol_C3H8O2 + L-Lactaldehyde_C3H6O2 + (R)-Propane-1,2-diol_C3H8O2 + 5 Nicotinamide adenine dinucleotide_C21H26N7O14P2 + Ethanol_C2H6O + D-Lactaldehyde_C3H6O2 => 2 Methylglyoxal_C3H4O2 + L-Lactaldehyde_C3H6O2 + Acetaldehyde_C2H4O + D-Lactaldehyde_C3H6O2 + 5 H+_H + 5 Nicotinamide adenine dinucleotide - reduced_C21H27N7O14P2  (cytosol)

206. ISO_753, EC 1.2.1.3, 1.2.1.21
   L-Lactaldehyde_C3H6O2 + N4-Acetylaminobutanal_C6H11NO2 + Imidazole-4-acetaldehyde_C5H6N2O + Perillyl aldehyde_C10H14O + 11 Nicotinamide adenine dinucleotide_C21H26N7O14P2 + Glycolaldehyde_C2H4O2 + Acetaldehyde_C2H4O + beta-Aminopropion aldehyde_C3H8NO + 5-Hydroxyindoleacetaldehyde + Indole-3-acetaldehyde_C10H9NO + 12 H2O_H2O + D-glucurono-6,3-lactone_C6H8O6 + D-Lactaldehyde_C3H6O2 => Imidazole-4-acetate_C5H5N2O2 + Glycolate_C2H3O3 + Indole-3-acetate_C10H8NO2 + Acetate_C2H3O2 + 4-Acetamidobutanoate + D-Glucarate_C6H8O8 + 5-Hydroxyindoleacetate + L-Lactate_C3H5O3 + Perillic acid_C10H13O2 + beta-Alanine_C3H7NO2 + D-Lactate_C3H5O3 + 23 H+_H + 11 Nicotinamide adenine dinucleotide - reduced_C21H27N7O14P2  (cytosol)

207. GMP reductase (ISO_223), EC 1.7.1.7
   GMP_C10H12N5O8P + 2 H+_H + Nicotinamide adenine dinucleotide phosphate - reduced_C21H26N7O17P3 => Ammonium_H4N + Nicotinamide adenine dinucleotide phosphate_C21H25N7O17P3 + IMP_C10H11N4O8P  (cytosol)

208. adenylosuccinate synthase (ISO_57), EC 6.3.4.4
   GTP_C10H12N5O14P3 + IMP_C10H11N4O8P + L-Aspartate_C4H6NO4 => Phosphate_HO4P + GDP_C10H12N5O11P2 + 2 H+_H + N6-(1,2-Dicarboxyethyl)-AMP_C14H14N5O11P  (cytosol)

209. ISO_702
   Prostaglandin E2_C20H31O5 + (13E)-11alpha-Hydroxy-9,15-dioxoprost-13-enoate_C20H31O5 + 2 H+_H + 2 Nicotinamide adenine dinucleotide phosphate - reduced_C21H26N7O17P3 => Prostaglandin E1_C20H33O5 + Prostaglandin F2alpha_C20H33O5 + 2 Nicotinamide adenine dinucleotide phosphate_C21H25N7O17P3  (cytosol)

210. ISO_117, EC 1.1.1.105
   9-cis-retinol + Retinol_C20H30O + cis-11-retinol_C20H30O + 3 Nicotinamide adenine dinucleotide phosphate_C21H25N7O17P3 <=> cis-9-retinal_C20H28O + Retinal_C20H28O + 3 H+_H + cis-11-retinal_C20H28O + 3 Nicotinamide adenine dinucleotide phosphate - reduced_C21H26N7O17P3  (cytosol)

211. retinol dehydrogenase (all-trans) (ISO_592), EC 1.1.1.105
   Nicotinamide adenine dinucleotide_C21H26N7O14P2 + Retinol_C20H30O <=> Retinal_C20H28O + H+_H + Nicotinamide adenine dinucleotide - reduced_C21H27N7O14P2  (cytosol)

212. Heme oxygenase 1 (ISO_210), EC 1.14.99.3
   Protoheme_C34H30FeN4O4 + 3 O2_O2 + 5 H+_H + 3 Nicotinamide adenine dinucleotide phosphate - reduced_C21H26N7O17P3 => Carbon monoxide_CO + Fe2+_Fe + 3 Nicotinamide adenine dinucleotide phosphate_C21H25N7O17P3 + 3 H2O_H2O + Biliverdin_C33H32N4O6  (cytosol)

213. Ap4A hydrolase, asymmetrically (ISO_752), EC 3.6.1.17
   H2O_H2O + P1,P4-Bis(5'-adenosyl) tetraphosphate_C20H24N10O19P4 => ATP_C10H12N5O13P3 + AMP_C10H12N5O7P + 2 H+_H  (cytosol)

214. ISO_572, EC 2.7.1.3
   D-Xylulose_C5H10O5 + D-Fructose_C6H12O6 + 3 ATP_C10H12N5O13P3 + D-Tagatose_C6H12O6 => D-Xylulose 1-phosphate_C5H9O8P + D-Tagatose 1-phosphate_C6H11O9P + 3 ADP_C10H12N5O10P2 + D-Fructose 1-phosphate_C6H11O9P + 3 H+_H  (cytosol)

215. ISO_70, EC 1.1.1.21
   3 Methylglyoxal_C3H4O2 + L-Arabinose_C5H10O5 + D-Glucose_C6H12O6 + 2 D-Lactaldehyde_C3H6O2 + Acetol_C3H6O2 + 8 H+_H + 2 Nicotinamide adenine dinucleotide - reduced_C21H27N7O14P2 + 6 Nicotinamide adenine dinucleotide phosphate - reduced_C21H26N7O17P3 => (S)-Propane-1,2-diol_C3H8O2 + L-Arabinitol_C5H12O5 + 2 (R)-Propane-1,2-diol_C3H8O2 + 2 Nicotinamide adenine dinucleotide_C21H26N7O14P2 + 6 Nicotinamide adenine dinucleotide phosphate_C21H25N7O17P3 + 2 D-Lactaldehyde_C3H6O2 + D-Sorbitol_C6H14O6 + Acetol_C3H6O2  (cytosol)

216. ISO_297, EC 1.1.1.1, 1.2.1.49, 1.1.1.78
   (S)-Propane-1,2-diol_C3H8O2 + L-Lactaldehyde_C3H6O2 + (R)-Propane-1,2-diol_C3H8O2 + 5 Nicotinamide adenine dinucleotide_C21H26N7O14P2 + Ethanol_C2H6O + D-Lactaldehyde_C3H6O2 => 2 Methylglyoxal_C3H4O2 + L-Lactaldehyde_C3H6O2 + Acetaldehyde_C2H4O + D-Lactaldehyde_C3H6O2 + 5 H+_H + 5 Nicotinamide adenine dinucleotide - reduced_C21H27N7O14P2  (cytosol)

217. xylulose reductase (ISO_793), EC 1.1.1.10
   L-Xylulose_C5H10O5 + H+_H + Nicotinamide adenine dinucleotide phosphate - reduced_C21H26N7O17P3 <=> Nicotinamide adenine dinucleotide phosphate_C21H25N7O17P3 + Xylitol_C5H12O5  (cytosol)

218. kynurenine 3-monooxygenase (ISO_403), EC 1.14.13.9
   L-Kynurenine_C10H12N2O3 + O2_O2 + H+_H + Nicotinamide adenine dinucleotide phosphate - reduced_C21H26N7O17P3 => 3-Hydroxy-L-kynurenine + Nicotinamide adenine dinucleotide phosphate_C21H25N7O17P3 + H2O_H2O  (cytosol)

219. ISO_579, EC 1.2.3.1
   Pyridoxal_C8H9NO3 + 5-Hydroxyindoleacetaldehyde + 2 H2O_H2O + 2 O2_O2 => 5-Hydroxyindoleacetate + 4-Pyridoxate + 2 Hydrogen peroxide_H2O2 + H+_H  (cytosol)

220. ISO_300, EC 1.4.3.5
   Pyridoxine 5'-phosphate_C8H10NO6P + Pyridoxamine 5'-phosphate_C8H12N2O5P + H2O_H2O + 2 O2_O2 <=> Ammonium_H4N + 2 Hydrogen peroxide_H2O2 + 2 Pyridoxal 5'-phosphate_C8H8NO6P  (cytosol)

221. glutathione peridoxase (ISO_411), EC 1.11.1.9
   Hydrogen peroxide_H2O2 + 2 Reduced glutathione_C10H16N3O6S <=> Oxidized glutathione_C20H30N6O12S2 + 2 H2O_H2O  (cytosol)

222. CTP synthase (glutamine) (ISO_64), EC 6.3.4.2
   L-Glutamine_C5H10N2O3 + ATP_C10H12N5O13P3 + H2O_H2O + UTP_C9H11N2O15P3 => Phosphate_HO4P + L-Glutamate_C5H8NO4 + ADP_C10H12N5O10P2 + 2 H+_H + CTP_C9H12N3O14P3  (cytosol)

223. guanine deaminase (ISO_421), EC 3.5.4.3
   Guanine_C5H5N5O + H2O_H2O + H+_H => Xanthine_C5H4N4O2 + Ammonium_H4N  (cytosol)

224. CTP synthase (NH3) (ISO_285), EC 6.3.4.2
   ATP_C10H12N5O13P3 + UTP_C9H11N2O15P3 + Ammonium_H4N => ADP_C10H12N5O10P2 + Phosphate_HO4P + 2 H+_H + CTP_C9H12N3O14P3  (cytosol)

225. uroporphyrinogen decarboxylase (uroporphyrinogen III) (ISO_473), EC 4.1.1.37
   Uroporphyrinogen III_C40H36N4O16 + 4 H+_H => 4 CO2_CO2 + Coproporphyrinogen III_C36H40N4O8  (cytosol)

226. coproporphyrinogen oxidase (O2 required) (ISO_146), EC 1.3.3.3
   Coproporphyrinogen III_C36H40N4O8 + O2_O2 + 2 H+_H => Protoporphyrinogen IX_C34H38N4O4 + 2 CO2_CO2 + 2 H2O_H2O  (cytosol)

227. phospholipase A2 (ISO_881), EC 3.1.1.4
   Phosphatidylcholine (homo sapiens)_C8H18NO4PFULLRCO2FULLR2CO2 + H2O_H2O => lysophosphatidylcholine (homo sapiens)_C8H19NO5PFULLRCO2 + R total 2 position_CO2FULLR2 + H+_H  (cytosol)

228. ISO_925, EC 1.8.1.9
   Oxidized thioredoxin_X + 3 H+_H + Nicotinamide adenine dinucleotide - reduced_C21H27N7O14P2 + 2 Ubiquinone-10_C59H90O4 + 2 Nicotinamide adenine dinucleotide phosphate - reduced_C21H26N7O17P3 => 2 Ubiquinol-10_C59H92O4 + Reduced thioredoxin_XH2 + Nicotinamide adenine dinucleotide_C21H26N7O14P2 + 2 Nicotinamide adenine dinucleotide phosphate_C21H25N7O17P3  (cytosol)

229. histidine decarboxylase (ISO_597), EC 4.1.1.22
   L-Histidine_C6H9N3O2 + H+_H => Histamine_C5H10N3 + CO2_CO2  (cytosol)

230. S-Adenosyl-L-methionine:histamine N-tele-methyltransferase (ISO_650), EC 2.1.1.8
   S-Adenosyl-L-methionine_C15H23N6O5S + Histamine_C5H10N3 => S-Adenosyl-L-homocysteine_C14H20N6O5S + N-Methylhistamine_C6H12N3 + H+_H  (cytosol)

231. ISO_196, EC 3.5.1.6
   N-Carbamoyl-beta-alanine_C4H7N2O3 + 3-Ureidoisobutyrate + 2 H2O_H2O + 4 H+_H => 2 Ammonium_H4N + 2 CO2_CO2 + beta-Alanine_C3H7NO2 + D-3-Amino-isobutanoate_C4H9NO2  (cytosol)

232. ISO_3, EC 1.4.3.6, 1.4.3.4
   N-Methylhistamine_C6H12N3 + Tryptamine_C10H13N2 + Methylamine_C1H6N + Phenethylamine_C8H12N + N-Methylputrescine_C5H16N2 + Histamine_C5H10N3 + Dopamine_C8H12NO2 + 8 H2O_H2O + Putrescine_C4H14N2 + 1,3-Diaminopropane + 9 O2_O2 => 3-Methylimidazole acetaldehyde_C6H8N2O + 4-Aminobutanal + Imidazole-4-acetaldehyde_C5H6N2O + 1-Methylpyrrolinium + 3,4-Dihydroxyphenylacetaldehyde + beta-Aminopropion aldehyde_C3H8NO + 9 Ammonium_H4N + Phenylacetaldehyde_C8H8O + 9 Hydrogen peroxide_H2O2 + Indole-3-acetaldehyde_C10H9NO + Formaldehyde_CH2O  (cytosol)

233. lysophospholipase (ISO_271)
   H2O_H2O + lysophosphatidylcholine (homo sapiens)_C8H19NO5PFULLRCO2 => R total_CO2FULLR + sn-Glycero-3-phosphocholine_C8H20NO6P + H+_H  (cytosol)

234. glycogen debranching enzyme (ISO_734), EC 3.2.1.33
   phosphorylase-limit dextrin (glycogenin-1,6{4[1,4-Glc], 4[1,4-Glc]})_C48H81O41X + H2O_H2O => glycogen, structure 3 (glycogenin-7[1,4-Glc])_C42H71O36X + D-Glucose_C6H12O6  (cytosol)

235. ISO_288, EC 2.7.1.7, 2.7.1.1
   4 ATP_C10H12N5O13P3 + D-Mannose_C6H12O6 + D-Fructose_C6H12O6 + D-Glucosamine_C6H14NO5 + D-Glucose_C6H12O6 => D-Glucosamine 6-phosphate_C6H13NO8P + D-Glucose 6-phosphate_C6H11O9P + 4 ADP_C10H12N5O10P2 + D-Fructose 6-phosphate_C6H11O9P + D-Mannose 6-phosphate_C6H11O9P + 4 H+_H  (cytosol)

236. myo-Inositol-1-phosphate synthase (ISO_280), EC 5.5.1.4
   D-Glucose 6-phosphate_C6H11O9P => 1D-myo-Inositol 1-phosphate_C6H11O9P  (cytosol)

237. phosphomannomutase (ISO_217), EC 5.4.2.8
   D-Mannose 1-phosphate_C6H11O9P <=> D-Mannose 6-phosphate_C6H11O9P  (cytosol)

238. ISO_824, EC 2.7.7.15
   Ethanolamine phosphate_C2H7NO4P + Choline phosphate_C5H13NO4P + 2 H2O_H2O => Ethanolamine_C2H8NO + 2 Phosphate_HO4P + Choline_C5H14NO  (cytosol)

239. Phosphatidylserine synthase homo sapiens (ISO_682), EC 2.7.8.8
   L-Serine_C3H7NO3 + Phosphatidylcholine (homo sapiens)_C8H18NO4PFULLRCO2FULLR2CO2 <=> Choline_C5H14NO + phosphatidylserine (homo sapiens)_C6H11NO6PFULLRCO2FULLR2CO2  (cytosol)

240. ISO_326, EC 2.7.1.32, 2.7.1.82
   Ethanolamine_C2H8NO + 2 ATP_C10H12N5O13P3 + Choline_C5H14NO => Ethanolamine phosphate_C2H7NO4P + Choline phosphate_C5H13NO4P + 2 ADP_C10H12N5O10P2 + 2 H+_H  (cytosol)

241. Choline kinase (ISO_209), EC 2.7.1.32
   ATP_C10H12N5O13P3 + Choline_C5H14NO => Choline phosphate_C5H13NO4P + ADP_C10H12N5O10P2 + H+_H  (cytosol)

242. Phosphatidylserine synthase homo sapiens (ISO_829), EC 2.7.8.8
   L-Serine_C3H7NO3 + phosphatidylethanolamine (homo sapiens)_C5H12NO4PFULLRCO2FULLR2CO2 <=> Ethanolamine_C2H8NO + phosphatidylserine (homo sapiens)_C6H11NO6PFULLRCO2FULLR2CO2  (cytosol)

243. Ethanolamine kinase (ISO_589), EC 2.7.1.82
   Ethanolamine_C2H8NO + ATP_C10H12N5O13P3 => Ethanolamine phosphate_C2H7NO4P + ADP_C10H12N5O10P2 + H+_H  (cytosol)

244. alpha,alpha-trehalase (ISO_607), EC 3.2.1.28
   Trehalose_C12H22O11 + H2O_H2O => 2 D-Glucose_C6H12O6  (cytosol)

245. N-acetylglucosaminylphosphatidylinositol deacetylase (ISO_301), EC 3.5.1.89
   N-Acetyl-D-glucosaminylphosphatidylinositol_C17H29NO14PFULLRCO2FULLR2CO2 + H2O_H2O => Acetate_C2H3O2 + D-glucosaminylphosphatidylinositol_C15H28NO13PFULLRCO2FULLR2CO2  (cytosol)

246. glucosaminylphosphatidyl inositol acetyltransferase (ISO_884)
   Palmitoyl-CoA (n-C16:0CoA)_C37H62N7O17P3S + D-glucosaminylphosphatidylinositol_C15H28NO13PFULLRCO2FULLR2CO2 => Coenzyme A_C21H32N7O16P3S + glucosaminyl-acylphosphatidylinositol_C31H58NO14PFULLRCO2FULLR2CO2  (cytosol)

247. Selenophosphate synthase (ISO_161), EC 2.7.9.3
   ATP_C10H12N5O13P3 + Selenide_HSe + H2O_H2O => Phosphate_HO4P + Selenophosphate_H2O3PSe + AMP_C10H12N5O7P  (cytosol)

248. Platelet-activating factor acetylhydrolase (ISO_20), EC 3.1.1.47
   1-alkyl 2-acteylglycerol 3-phosphocholine (homo sapiens)_C11H23O4NPFULLRCO2 + H2O_H2O => Acetate_C2H3O2 + 1-alkyl 2-lysoglycerol 3-phosphocholine_C10H21O5NPFULLR + H+_H  (cytosol)

249. phosphatidylinositol-4,5-bisphosphate 5-phosphatase (ISO_441), EC 3.1.3.36
   phosphatidylinositol 4,5-bisphosphate (Homo sapiens)_C9H14O15P3FULLRCO2FULLR2CO2 + H2O_H2O => Phosphate_HO4P + 1-Phosphatidyl-1D-myo-inositol 4-phosphate (Homo sapiens)_C9H15O12P2FULLRCO2FULLR2CO2  (cytosol)

250. phosphatidylinositol 4-phosphate 5-kinase (ISO_375), EC 2.7.1.68
   ATP_C10H12N5O13P3 + 1-Phosphatidyl-1D-myo-inositol 4-phosphate (Homo sapiens)_C9H15O12P2FULLRCO2FULLR2CO2 => phosphatidylinositol 4,5-bisphosphate (Homo sapiens)_C9H14O15P3FULLRCO2FULLR2CO2 + ADP_C10H12N5O10P2 + H+_H  (cytosol)

251. ISO_138, EC 3.1.3.36
   phosphatidylinositol-3,4,5-trisphosphate (Homo sapiens)_C9H13O18P4FULLRCO2FULLR2CO2 + phosphatidylinositol 4,5-bisphosphate (Homo sapiens)_C9H14O15P3FULLRCO2FULLR2CO2 + 2 H2O_H2O => 2 Phosphate_HO4P + 1-Phosphatidyl-1D-myo-inositol 4-phosphate (Homo sapiens)_C9H15O12P2FULLRCO2FULLR2CO2 + phosphatidylinositol-3,4-bisphosphate (Homo sapiens)_C9H14O15P3FULLRCO2FULLR2CO2  (cytosol)

252. ISO_292, EC 2.7.1.68
   5 ATP_C10H12N5O13P3 + phosphatidylinositol (homo sapiens)_C9H16O9PFULLRCO2FULLR2CO2 + 1-Phosphatidyl-1D-myo-inositol 4-phosphate (Homo sapiens)_C9H15O12P2FULLRCO2FULLR2CO2 + phosphatidylinositol-3,4-bisphosphate (Homo sapiens)_C9H14O15P3FULLRCO2FULLR2CO2 + 2 1-Phosphatidyl-1D-myo-inositol 3-phosphate (Homo sapiens)_C9H15O12P2FULLRCO2FULLR2CO2 => 1-Phosphatidyl-1D-myo-inositol 5-phosphate (Homo sapiens)_C9H15O12P2FULLRCO2FULLR2CO2 + phosphatidylinositol-3,4,5-trisphosphate (Homo sapiens)_C9H13O18P4FULLRCO2FULLR2CO2 + phosphatidylinositol-3,5-bisphosphate (Homo sapiens)_C9H14O15P3FULLRCO2FULLR2CO2 + phosphatidylinositol 4,5-bisphosphate (Homo sapiens)_C9H14O15P3FULLRCO2FULLR2CO2 + phosphatidylinositol-3,4-bisphosphate (Homo sapiens)_C9H14O15P3FULLRCO2FULLR2CO2 + 5 ADP_C10H12N5O10P2 + 5 H+_H  (cytosol)

253. ISO_642, EC 3.1.3.36, 3.1.3.56
   phosphatidylinositol-3,4,5-trisphosphate (Homo sapiens)_C9H13O18P4FULLRCO2FULLR2CO2 + phosphatidylinositol 4,5-bisphosphate (Homo sapiens)_C9H14O15P3FULLRCO2FULLR2CO2 + 1D-myo-Inositol 1,3,4,5-tetrakisphosphate_C6H8O18P4 + 1D-myo-Inositol 1,4,5-trisphosphate_C6H9O15P3 + 4 H2O_H2O => 1D-myo-Inositol 1,3,4-trisphosphate_C6H9O15P3 + 4 Phosphate_HO4P + 1-Phosphatidyl-1D-myo-inositol 4-phosphate (Homo sapiens)_C9H15O12P2FULLRCO2FULLR2CO2 + phosphatidylinositol-3,4-bisphosphate (Homo sapiens)_C9H14O15P3FULLRCO2FULLR2CO2 + 1D-myo-Inositol 1,4-bisphosphate_C6H10O12P2  (cytosol)

254. ISO_229, EC 3.1.4.11, 3.1.4.3
   phosphatidylinositol 4,5-bisphosphate (Homo sapiens)_C9H14O15P3FULLRCO2FULLR2CO2 + phosphatidylinositol (homo sapiens)_C9H16O9PFULLRCO2FULLR2CO2 + 1-Phosphatidyl-1D-myo-inositol 4-phosphate (Homo sapiens)_C9H15O12P2FULLRCO2FULLR2CO2 + 3 H2O_H2O => 3 diacylglycerol (homo sapiens)_C3H6OFULLRCO2FULLR2CO2 + 1D-myo-Inositol 1-phosphate_C6H11O9P + 1D-myo-Inositol 1,4,5-trisphosphate_C6H9O15P3 + 1D-myo-Inositol 1,4-bisphosphate_C6H10O12P2 + 3 H+_H  (cytosol)

255. diacylglycerol acyltransferase (ISO_82)
   R total 3 Coenzyme A_CO2FULLR3C21H31N7O15P3S + diacylglycerol (homo sapiens)_C3H6OFULLRCO2FULLR2CO2 => Coenzyme A_C21H32N7O16P3S + triacylglycerol (homo sapiens)_C3H5FULLRCO2FULLR2CO2FULLR3CO2  (cytosol)

256. inositol-1,4,5-trisphosphate 3-kinase (ISO_162), EC 2.7.1.127
   ATP_C10H12N5O13P3 + 1D-myo-Inositol 1,4,5-trisphosphate_C6H9O15P3 => 1D-myo-Inositol 1,3,4,5-tetrakisphosphate_C6H8O18P4 + ADP_C10H12N5O10P2 + H+_H  (cytosol)

257. ISO_68, EC 2.7.1.153, 2.7.1.137
   1-Phosphatidyl-1D-myo-inositol 5-phosphate (Homo sapiens)_C9H15O12P2FULLRCO2FULLR2CO2 + 4 ATP_C10H12N5O13P3 + phosphatidylinositol 4,5-bisphosphate (Homo sapiens)_C9H14O15P3FULLRCO2FULLR2CO2 + phosphatidylinositol (homo sapiens)_C9H16O9PFULLRCO2FULLR2CO2 + 1-Phosphatidyl-1D-myo-inositol 4-phosphate (Homo sapiens)_C9H15O12P2FULLRCO2FULLR2CO2 => phosphatidylinositol-3,4,5-trisphosphate (Homo sapiens)_C9H13O18P4FULLRCO2FULLR2CO2 + phosphatidylinositol-3,5-bisphosphate (Homo sapiens)_C9H14O15P3FULLRCO2FULLR2CO2 + phosphatidylinositol-3,4-bisphosphate (Homo sapiens)_C9H14O15P3FULLRCO2FULLR2CO2 + 4 ADP_C10H12N5O10P2 + 1-Phosphatidyl-1D-myo-inositol 3-phosphate (Homo sapiens)_C9H15O12P2FULLRCO2FULLR2CO2 + 4 H+_H  (cytosol)

258. ISO_214
   phosphatidylinositol-3,5-bisphosphate (Homo sapiens)_C9H14O15P3FULLRCO2FULLR2CO2 + 1-Phosphatidyl-1D-myo-inositol 3-phosphate (Homo sapiens)_C9H15O12P2FULLRCO2FULLR2CO2 + 2 H2O_H2O => 1-Phosphatidyl-1D-myo-inositol 5-phosphate (Homo sapiens)_C9H15O12P2FULLRCO2FULLR2CO2 + 2 Phosphate_HO4P + phosphatidylinositol (homo sapiens)_C9H16O9PFULLRCO2FULLR2CO2  (cytosol)

259. ISO_137, EC 2.7.1.137
   1-Phosphatidyl-1D-myo-inositol 5-phosphate (Homo sapiens)_C9H15O12P2FULLRCO2FULLR2CO2 + 2 ATP_C10H12N5O13P3 + phosphatidylinositol (homo sapiens)_C9H16O9PFULLRCO2FULLR2CO2 => phosphatidylinositol-3,5-bisphosphate (Homo sapiens)_C9H14O15P3FULLRCO2FULLR2CO2 + 2 ADP_C10H12N5O10P2 + 1-Phosphatidyl-1D-myo-inositol 3-phosphate (Homo sapiens)_C9H15O12P2FULLRCO2FULLR2CO2 + 2 H+_H  (cytosol)

260. ISO_63, EC 2.7.1.67, 2.7.1.149
   1-Phosphatidyl-1D-myo-inositol 5-phosphate (Homo sapiens)_C9H15O12P2FULLRCO2FULLR2CO2 + 3 ATP_C10H12N5O13P3 + phosphatidylinositol (homo sapiens)_C9H16O9PFULLRCO2FULLR2CO2 + 1-Phosphatidyl-1D-myo-inositol 3-phosphate (Homo sapiens)_C9H15O12P2FULLRCO2FULLR2CO2 => phosphatidylinositol 4,5-bisphosphate (Homo sapiens)_C9H14O15P3FULLRCO2FULLR2CO2 + phosphatidylinositol-3,4-bisphosphate (Homo sapiens)_C9H14O15P3FULLRCO2FULLR2CO2 + 1-Phosphatidyl-1D-myo-inositol 4-phosphate (Homo sapiens)_C9H15O12P2FULLRCO2FULLR2CO2 + 3 ADP_C10H12N5O10P2 + 3 H+_H  (cytosol)

261. ISO_36, EC 2.7.1.137
   1-Phosphatidyl-1D-myo-inositol 5-phosphate (Homo sapiens)_C9H15O12P2FULLRCO2FULLR2CO2 + 3 ATP_C10H12N5O13P3 + phosphatidylinositol (homo sapiens)_C9H16O9PFULLRCO2FULLR2CO2 + 1-Phosphatidyl-1D-myo-inositol 4-phosphate (Homo sapiens)_C9H15O12P2FULLRCO2FULLR2CO2 => phosphatidylinositol-3,5-bisphosphate (Homo sapiens)_C9H14O15P3FULLRCO2FULLR2CO2 + phosphatidylinositol-3,4-bisphosphate (Homo sapiens)_C9H14O15P3FULLRCO2FULLR2CO2 + 3 ADP_C10H12N5O10P2 + 1-Phosphatidyl-1D-myo-inositol 3-phosphate (Homo sapiens)_C9H15O12P2FULLRCO2FULLR2CO2 + 3 H+_H  (cytosol)

262. phosphatidylinositol N-acetylglucosaminyltransferase (ISO_24), EC 2.4.1.198
   phosphatidylinositol (homo sapiens)_C9H16O9PFULLRCO2FULLR2CO2 + UDP-N-acetyl-D-glucosamine_C17H25N3O17P2 => UDP_C9H11N2O12P2 + N-Acetyl-D-glucosaminylphosphatidylinositol_C17H29NO14PFULLRCO2FULLR2CO2 + H+_H  (cytosol)

263. ISO_561, EC 2.4.1.83, 2.4.1.198
   2 GDP-D-mannose_C16H23N5O16P2 + Dolichol phosphate, human liver homolog_C1080H1758O40P10 + phosphatidylinositol (homo sapiens)_C9H16O9PFULLRCO2FULLR2CO2 + Dolichol phosphate, human uterine homolog_C1025H1670O40P10 + UDP-N-acetyl-D-glucosamine_C17H25N3O17P2 => Dolichyl phosphate D-mannose, human uterine homolog_C1085H1780O90P10 + 2 GDP_C10H12N5O11P2 + Dolichyl phosphate D-mannose, human liver homolog_C1140H1868O90P10 + UDP_C9H11N2O12P2 + N-Acetyl-D-glucosaminylphosphatidylinositol_C17H29NO14PFULLRCO2FULLR2CO2 + H+_H  (cytosol)

264. asparagine synthase (glutamine-hydrolysing) (ISO_110), EC 6.3.5.4
   L-Glutamine_C5H10N2O3 + ATP_C10H12N5O13P3 + L-Aspartate_C4H6NO4 + H2O_H2O => L-Glutamate_C5H8NO4 + L-Asparagine_C4H8N2O3 + AMP_C10H12N5O7P + H+_H + Diphosphate_HO7P2  (cytosol)

265. _3',5'-cyclic-nucleotide phosphodiesterase (ISO_191), EC 3.1.4.17
   3',5'-Cyclic GMP_C10H11N5O7P + H2O_H2O => GMP_C10H12N5O8P + H+_H  (cytosol)

266. ISO_756, EC 3.6.1.13, 3.6.1.21
   ADPmannose_C16H23N5O15P2 + ADPribose_C15H21N5O14P2 + ADPglucose_C16H23N5O15P2 + 3 H2O_H2O => alpha-D-Ribose 5-phosphate_C5H9O8P + D-Glucose 1-phosphate_C6H11O9P + D-Mannose 1-phosphate_C6H11O9P + 3 AMP_C10H12N5O7P + 6 H+_H  (cytosol)

267. Nalpha-(beta-alanyl)-L-histidine hydrolase IR (ISO_651), EC 3.4.13.3
   H2O_H2O + L-Carnosine_C9H14N4O3 => L-Histidine_C6H9N3O2 + beta-Alanine_C3H7NO2  (cytosol)